Starch and sucrose metabolism in Coprobacillus sp D7
Subsystem of AGORA2 Coprobacillus sp D7, a genome-scale metabolic model of Coprobacillus sp D7, version 2.01. It holds 21 reactions and 24 genes.

reaction | equation | compartment | EC | gene rule | PMID
BGLA: 1,4-beta-D-Glucan glucohydrolase | cellobiose + H2O => 2 D-glucose | cytosol | 3.2.1.21 | (556270.3.peg.1175 and 556270.3.peg.44) or 556270.3.peg.1334 or 556270.3.peg.1438 or 556270.3.peg.190 or 556270.3.peg.2596 or 556270.3.peg.2701 or 556270.3.peg.495 or 556270.3.peg.533 or 556270.3.peg.967 | -
MADGBG: beta-glucosidase (methyl-alpha-D-glucoside) | H2O + alpha-Methyl-D-glucoside <=> D-glucose + methanol | cytosol | 3.2.1.21 | (556270.3.peg.1175 and 556270.3.peg.44) or 556270.3.peg.1334 or 556270.3.peg.1438 or 556270.3.peg.190 or 556270.3.peg.2596 or 556270.3.peg.2701 or 556270.3.peg.495 or 556270.3.peg.533 or 556270.3.peg.967 | -
MBDGBG: beta-glucosidase | H2O + beta-Methylglucoside <=> D-glucose + methanol | cytosol | 3.2.1.21 | (556270.3.peg.1175 and 556270.3.peg.44) or 556270.3.peg.1334 or 556270.3.peg.1438 or 556270.3.peg.190 or 556270.3.peg.2596 or 556270.3.peg.2701 or 556270.3.peg.495 or 556270.3.peg.533 or 556270.3.peg.967 | -
DEXTRINASE: Maltodextrin glucosidase (dextrin) | Dextrin + 5 H2O => 6 D-glucose | cytosol | 3.2.1.20 | 556270.3.peg.219 | -
FFSD: beta-fructofuranosidase | H2O + Sucrose 6-phosphate => D-Fructose + D-Glucose 6-phosphate | cytosol | 3.2.1.26 | 556270.3.peg.1586 or 556270.3.peg.424 | -
ISOMALT: Isomaltose 6-alpha-D-glucanohydrolase | H2O + Isomaltose, Brachiose => 2 D-glucose | cytosol | 3.2.1.10 | 556270.3.peg.219 | -
MALT6PH: maltose-6-phosphate hydrolase | H2O + Maltose 6-phosphate => D-Glucose 6-phosphate + D-glucose | cytosol | 3.2.1.122 | 556270.3.peg.2317 or 556270.3.peg.2326 or 556270.3.peg.2501 | -
TRE6PH: trehalose-6-phosphate hydrolase | H2O + alpha,alpha-Trehalose 6-phosphate => D-Glucose 6-phosphate + D-glucose | cytosol | 3.2.1.93 | 556270.3.peg.2392 or 556270.3.peg.891 | -
AMALT1: Amylomaltase (maltotriose) | Maltose + maltotriose => D-glucose + Maltotetraose | cytosol | 2.4.1.25 | 556270.3.peg.3008 | -
AMALT2: Amylomaltase (maltotetraose) | Maltose + Maltotetraose => D-glucose + maltopentaose | cytosol | 2.4.1.25 | 556270.3.peg.3008 | -
AMALT3: Amylomaltase (maltopentaose) | Maltose + maltopentaose => D-glucose + Maltohexaose | cytosol | 2.4.1.25 | 556270.3.peg.3008 | -
AMALT4: Amylomaltase (maltohexaose) | Maltose + Maltohexaose => D-glucose + maltoheptaose | cytosol | 2.4.1.25 | 556270.3.peg.3008 | -
MLTG5: Maltodextrin glucosidase (maltoheptaose) | H2O + maltoheptaose => D-glucose + Maltohexaose | cytosol | 3.2.1.1 | 556270.3.peg.219 | -
MLTG4: Maltodextrin glucosidase (maltohexaose) | H2O + Maltohexaose => D-glucose + maltopentaose | cytosol | 3.2.1.1 | 556270.3.peg.219 | -
MLTG3: Maltodextrin glucosidase (maltopentaose) | H2O + maltopentaose => D-glucose + Maltotetraose | cytosol | 3.2.1.1 | 556270.3.peg.219 | -
MLTG2: Maltodextrin glucosidase (maltotetraose) | H2O + Maltotetraose => D-glucose + maltotriose | cytosol | 3.2.1.1 | 556270.3.peg.219 | -
MLTG1: Maltodextrin Glucosidase (Maltotriose) | H2O + maltotriose => D-glucose + Maltose | cytosol | 3.2.1.20 | 556270.3.peg.219 | -
MALT: Alpha-Glucosidase | H2O + Maltose => 2 D-glucose | cytosol | 3.2.1.20 | 556270.3.peg.219 | -
MALTATr: maltose O-acetyltransferase | Acetyl-CoA + Maltose <=> Acetyl-maltose + CoA | cytosol | 2.3.1.79 | 556270.3.peg.103 or 556270.3.peg.817 or 556270.3.peg.893 | -
GLCP3: Glycogen phosphorylase | Glycogen + H+ + phosphate <=> D-Glucose 1-phosphate + glycogen(n-1) | cytosol | 2.4.1.1 | 556270.3.peg.1635 | -
GLCS3: Glycogen synthase ADPGlc | ADP alpha-D-glucoside(2-) + glycogen(n-1) <=> ADP + Glycogen | cytosol | 2.4.1.21 | 556270.3.peg.1900 | -